Lactobacillus fermentum strain UCO-979C (Tjmoutinho/Lactobacillus): Butanoate metabolism
Organism: Limosilactobacillus fermentum
3 reactions and 2 genes.
The model file names no subsystems; reactions are grouped by the subsystem or pathway that their identifiers have in BiGG, VMH, KEGG or MetaCyc, so a group may be only a fragment of its pathway.

1. (R,R)-Butane-2,3-diol:NAD+ oxidoreductase (rxn02112_c), EC 1.1.1.4
   NAD + BDOH <-> NADH + H+ + ACTN  (cytosol)
   Genes: 1613__SBML_DOT#SBML_DOT__peg_._770

2. (R)-Acetoin racemase (rxn02115_c), EC 5.1.2.4
   ACTN <-> (S)-Acetoin  (cytosol)
   Genes: 1613__SBML_DOT#SBML_DOT__peg_._148

3. Acetoin:NAD+ oxidoreductase (rxn01685_c), EC 1.1.1.-, 1.1.1.304, 1.1.1.5
   NAD + ACTN <-> NADH + H+ + DTYL  (cytosol)
   Genes: 1613__SBML_DOT#SBML_DOT__peg_._770